Glycine, serine and threonine metabolism in Lactobacillus iners
Subsystem of Lactobacillus iners SPIN 2503V10-D (Tjmoutinho/Lactobacillus), a genome-scale metabolic model of Lactobacillus iners. It holds 7 reactions and 4 genes.
The model file names no subsystems; reactions are grouped by the subsystem or pathway that their identifiers have in BiGG, VMH, KEGG or MetaCyc, so a group may be only a fragment of its pathway.

1. L-serine ammonia-lyase (rxn00165_c), EC 4.2.1.13, 4.3.1.17, 4.3.1.19
   L-Serine => NH3 + Pyruvate  (cytosol)
   Genes: 879296_._3_._peg_._321 and 879296_._3_._peg_._322

2. ATP:(R)-glycerate 3-phosphotransferase (rxn01102_c), EC 2.7.1.31
   ATP + Glycerate <=> ADP + H+ + 3-Phosphoglycerate  (cytosol)
   Genes: 879296_._3_._peg_._620

3. rxn12191 (rxn12191_c), EC 1.1.1.-, 1.1.1.1
   NADP + Choline <=> NADPH + H+ + Betaine aldehyde  (cytosol)
   Genes: 879296_._3_._peg_._240

4. choline dehydrogenase (rxn10770_c), EC 1.1.1.1
   NAD + Choline <=> NADH + H+ + Betaine aldehyde  (cytosol)
   Genes: 879296_._3_._peg_._240

5. 5,10-Methylenetetrahydrofolate:glycine hydroxymethyltransferase (rxn00692_c), EC 2.1.2.1
   L-Serine + Tetrahydrofolate => H2O + Glycine + 5-10-Methylenetetrahydrofolate  (cytosol)

6. S-Adenosyl-L-methionine:glycine N-methyltransferase (rxn00270_c), EC 2.1.1.156, 2.1.1.162, 2.1.1.20
   S-Adenosyl-homocysteine + H+ + Sarcosine => S-Adenosyl-L-methionine + Glycine  (cytosol)

7. Trimethylaminoacetate:L-homosysteine S-methyltransferase (rxn02028_c), EC 2.1.1.5
   Homocysteine + BET => L-Methionine + Dimethylglycine  (cytosol)

Genes: 879296_._3_._peg_._321, 879296_._3_._peg_._322, 879296_._3_._peg_._620, 879296_._3_._peg_._240